AGORA2 Enterobacter hormaechei YT3: Reactions with no subsystem
Organism: Enterobacter hormaechei YT3
31 reactions and 19 genes.

- ADP [cytosol] + 4 H+ [periplasm] + phosphate [cytosol] => ATP [cytosol] + H2O [cytosol] + 3 H+ [cytosol]. ATP synthase (four protons for one ATP), periplasmatic, no gene assigned.
- 2 H+ [cytosol] + 0.5 O2 [cytosol] + Ubiquinol-8 [cytosol] => H2O [cytosol] + 2 H+ [periplasm] + Ubiquinone-8 [cytosol]. cytochrome oxidase bd (ubiquinol-8: 2 protons), periplasmatic, no gene assigned.
- Formate [cytosol] + 3 H+ [cytosol] + Ubiquinone-8 [cytosol] => CO2 [cytosol] + 2 H+ [periplasm] + Ubiquinol-8 [cytosol]. formate dehydrogenase (quinone-8: 2 protons), periplasmatic, no gene assigned.
- Reduced FMN + Isethionic acid + O2 => FMN + glycolaldehyde + H2O + H+ + Sulfite in the cytosol. FMNH2-dependent monooxygenase (EC 1.14.14.5), encoded by g.31510.CDS.3720.
- Reduced FMN + methanesulfonate + O2 => formaldehyde + FMN + H2O + H+ + Sulfite in the cytosol. FMNH2-dependent monooxygenase (methanesulfonate) (EC 1.14.14.34, 1.14.14.5, 1.14.14.), encoded by g.31510.CDS.3720.
- ethanesulfonate + Reduced FMN + O2 => Acetaldehyde + FMN + H2O + H+ + Sulfite in the cytosol. FMNH2-dependent monooxygenase (ethanesulfonate), encoded by g.31510.CDS.3720.
- butanesulfonate + Reduced FMN + O2 => Butanal + FMN + H2O + H+ + Sulfite in the cytosol. FMNH2-dependent monooxygenase (butanesulfonate) (EC 1.14.14.5), encoded by g.31510.CDS.3720.
- Reduced FMN + hexanesulfonate + O2 => FMN + H2O + H+ + hexanal + Sulfite in the cytosol. FMN-dependent monooxygenase (hexanesulfonate), encoded by g.31510.CDS.3720.
- Reduced FMN + O2 + sulfoacetate => FMN + glyoxylate + H2O + H+ + Sulfite in the cytosol. FMNH2-dependent monooxygenase (sulfoacetate), encoded by g.31510.CDS.3720.
- 2 Fe2+ + H+ + NAD+ <=> 2 Fe3+ + NADH in the cytosol. Fe2 NAD oxidoreductase, encoded by g.31510.CDS.3591.
- 0.0030965 10-Formyltetrahydrofolate + 0.0030965 2-Demethylmenaquinone 8 + 0.0030965 5-Methyltetrahydrofolate + 0.0030965 acyl carrier protein + 0.025011 Peptidoglycan polymer (n subunits) + 0.0030965 Adenosylcobalamin + 0.42793 L-alanine + 0.0030965 S-Adenosyl-L-methionine + 0.2467 L-arginine + 0.20083 L-asparagine + 0.20083 L-aspartate + 40.1102 ATP + 0.0030965 calcium(2+) + 0.0030965 Chloride + 0.010648 cardiolipin (tetraoctadecanoyl, n-C18:0) + 0.010648 cardiolipin (14-methyl-hexadecanoyl, anteiso-C17) + 0.010648 cardiolipin (15-methyl-hexadecanoyl, iso-C17) + 0.0030965 CoA + 0.0030965 Co2+ + 0.025011 core oligosaccharide lipid A + 0.084104 CTP + 0.0030965 Cu2+ + 0.076146 L-cysteine + 0.014245 dATP + 0.017794 dCTP + 0.017794 dGTP + DNA replication + 0.02504 dTDP-L-rhamnose + 0.014245 dTTP + 0.0030965 FAD + 0.0030965 Fe2+ + 0.0030965 Fe3+ + 0.21909 L-glutamine + 0.21909 L-glutamate + 0.50987 Glycine + 0.0030965 Reduced glutathione + 0.13541 GTP + 35.5403 H2O + 0.079264 L-histidine + 0.2418 L-isoleucine + 0.0030965 potassium + 0.02504 KDO(2)-lipid IV(A) with laurate + 0.37539 L-leucine + 0.28544 L-lysine + 0.1278 L-methionine + 0.0030965 magnesium + 0.0030965 Mn2+ + 0.0030965 Menaquinone 8 + 0.0030965 NAD+ + 0.0030965 NADP+ + 0.010648 phosphatidylethanolamine (dioctadecanoyl, n-C18:0) + 0.010648 Phosphatidylethanolamine (14-methyl-hexadecanoyl, anteiso-C17) + 0.010648 Phosphatidylethanolamine (15-methyl-hexadecanoyl, iso-C17) + 0.010648 Phosphatidylglycerol (dioctadecanoyl, n-C18:0) + 0.010648 Phosphatidylglycerol (14-methyl-hexadecanoyl, anteiso-C17) + 0.010648 Phosphatidylglycerol (15-methyl-hexadecanoyl, iso-C17) + 0.15452 L-phenylalanine + 0.0030965 Protoheme + 0.18435 L-proline + Protein biosynthesis + 0.0030965 Putrescine + 0.0030965 Pyridoxal 5-phosphate + 0.0030965 Ubiquinone-8 + 0.0030965 Riboflavin + RNA transcription + 0.17946 L-serine + 0.0030965 Siroheme + 0.0030965 sulfate + 0.0030965 Spermidine + 0.0030965 5,6,7,8-Tetrahydrofolate + 0.0030965 Thiamine diphosphate + 0.21107 L-threonine + 0.047202 L-tryptophan + 0.12068 L-tyrosine + 0.025011 Undecaprenyl diphosphate + 0.090832 UTP + 0.35223 L-valine + 0.0030965 Zinc => 0.025011 Peptidoglycan polymer (n-1 subunits) + 40 ADP + 0.0030965 apoprotein + Produced biomass + 0.0030965 Cobinamide + 0.0030965 5,6-Dimethylbenzimidazole + 40 H+ + 39.9969 phosphate + 0.4846 Diphosphate in the cytosol. biomass395, no gene assigned.
- H+ + NADH + Riboflavin => NAD+ + Reduced riboflavin in the cytosol. flavin reductase (NAD) (EC 1.5.1.36, 1.5.1.41), encoded by g.31510.CDS.202.
- Reduced ferredoxin + NADP+ => Oxidized ferredoxin + H+ + NADPH in the cytosol. frdo (EC 1.18.1.2), encoded by g.31510.CDS.3762.
- Hydrogen [cytosol] + 2 H+ [cytosol] + Ubiquinone-8 [cytosol] => 2 H+ [periplasm] + Ubiquinol-8 [cytosol]. hydrogenase (ubiquinone-8: 2 protons), periplasmatic, no gene assigned.
- H+ + NADH + Ubiquinone-8 => NAD+ + Ubiquinol-8 in the cytosol. NADH dehydrogenase (ubiquinone-8 ) (EC 1.6.5.3), encoded by g.31510.CDS.2418 or g.31510.CDS.2542.
- 4.5 H+ [cytosol] + NADH [cytosol] + Ubiquinone-8 [cytosol] => 3.5 H+ [periplasm] + NAD+ [cytosol] + Ubiquinol-8 [cytosol]. NADH dehydrogenase (ubiquinone-8 & 3.5 protons), periplasmatic, no gene assigned.
- 2 H+ [cytosol] + Nitrate [cytosol] + Ubiquinol-8 [cytosol] => H2O [cytosol] + 2 H+ [periplasm] + Nitrite [cytosol] + Ubiquinone-8 [cytosol]. Nitrate reductase (Ubiquinol-8), periplasmatic, no gene assigned.
- 5 H+ + 3 NADH + Nitrite => 2 H2O + 3 NAD+ + Ammonium in the cytosol. nitrite Reductase (NADH) (EC 1.7.1.15), encoded by 1260282.3.2068_49.peg or 1260282.3.3389_52.peg or 1260282.3.3390_49.peg.
- 5 H+ + 3 NADPH + Nitrite => 2 H2O + 3 NADP+ + Ammonium in the cytosol. Nitrite reductase (NADP) (EC 1.7.1.4), encoded by 1260282.3.2068_49.peg or 1260282.3.3389_52.peg or 1260282.3.3390_49.peg.
- Reduced ferredoxin + Nitrate => Oxidized ferredoxin + H2O + Nitrite in the cytosol. Nitrate reductase (ferredoxin), encoded by 1260282.3.2069.peg.
- 4 H+ [cytosol] + Menaquinol 8 [cytosol] + 0.5 O2 [cytosol] => H2O [cytosol] + 4 H+ [periplasm] + Menaquinone 8 [cytosol]. Cytochrome oxidase, proton pump (Menaquinol), periplasmatic, no gene assigned.
- H+ + Menaquinone 8 + NADH => Menaquinol 8 + NAD+ in the cytosol. NADH dehydrogenase (menaquinone-8 & 0 protons) (EC 1.6.5.3), encoded by g.31510.CDS.2542 or g.31510.CDS.2418.
- 2 H+ [cytosol] + Menaquinol 8 [cytosol] + 0.5 O2 [cytosol] => H2O [cytosol] + 2 H+ [periplasm] + Menaquinone 8 [cytosol]. cytochrome oxidase bd (menaquinol-8: 2 protons), periplasmatic, no gene assigned.
- Dimethyl sulfoxide + Menaquinol 8 => Dimethyl sulfide + H2O + Menaquinone 8 in the cytosol. Dimethyl sulfoxide reductase (Menaquinol 8) (EC 1.8.5.3), encoded by (g.31510.CDS.2865 or g.31510.CDS.1330 or g.31510.CDS.3440) and (g.31510.CDS.2589 or g.31510.CDS.3534 or g.31510.CDS.1573) and (g.31510.CDS.2627 or g.31510.CDS.3701 or g.31510.CDS.1521).
- Dimethyl sulfoxide [periplasm] + Menaquinol 8 [cytosol] => Dimethyl sulfide [periplasm] + H2O [periplasm] + Menaquinone 8 [cytosol]. Dimethyl sulfoxide reductase (Menaquinol), periplasmatic, no gene assigned.
- 2 H+ [cytosol] + Menaquinol 8 [cytosol] + Nitrate [cytosol] => H2O [cytosol] + 2 H+ [periplasm] + Menaquinone 8 [cytosol] + Nitrite [cytosol]. Nitrate reductase (Menaquinol-8), periplasmatic, no gene assigned.
- H+ + Menaquinol 8 + Trimethylamine N-oxide => H2O + Menaquinone 8 + trimethylamine in the cytosol. Trimethylamine N-oxide reductase (menaquinol 8) (EC 1.6.6.9), encoded by (g.31510.CDS.3534 or g.31510.CDS.1573 or g.31510.CDS.2589) and (g.31510.CDS.2627 or g.31510.CDS.3701 or g.31510.CDS.1521) and (g.31510.CDS.1330 or g.31510.CDS.3440 or g.31510.CDS.2865).
- 2-Demethylmenaquinol 8 + Dimethyl sulfoxide => 2-Demethylmenaquinone 8 + Dimethyl sulfide + H2O in the cytosol. Dimethyl sulfoxide reductase (Demethylmenaquinol 8) (EC 1.8.5.3), encoded by (g.31510.CDS.2865 or g.31510.CDS.3440 or g.31510.CDS.1330) and (g.31510.CDS.1573 or g.31510.CDS.3534 or g.31510.CDS.2589) and (g.31510.CDS.1521 or g.31510.CDS.3701 or g.31510.CDS.2627).
- 2-Demethylmenaquinone 8 + H+ + NADH => 2-Demethylmenaquinol 8 + NAD+ in the cytosol. NADH dehydrogenase (demethylmenaquinone-8 & 0 protons) (EC 1.6.5.3), encoded by g.31510.CDS.2542 or g.31510.CDS.2418.
- 2-Demethylmenaquinol 8 [cytosol] + Dimethyl sulfoxide [periplasm] => 2-Demethylmenaquinone 8 [cytosol] + Dimethyl sulfide [periplasm] + H2O [periplasm]. Dimethyl sulfoxide reductase (2-demethylmenaquinone), periplasmatic, no gene assigned.
- 2-Demethylmenaquinol 8 + H+ + Trimethylamine N-oxide => 2-Demethylmenaquinone 8 + H2O + trimethylamine in the cytosol. Trimethylamine N-oxide reductase (demethylmenaquinol 8) (EC 1.6.6.9), encoded by (g.31510.CDS.1330 or g.31510.CDS.3440 or g.31510.CDS.2865) and (g.31510.CDS.1521 or g.31510.CDS.2627 or g.31510.CDS.3701) and (g.31510.CDS.3534 or g.31510.CDS.1573 or g.31510.CDS.2589).

Genes: g.31510.CDS.2865, g.31510.CDS.1330, g.31510.CDS.3440, g.31510.CDS.2589, g.31510.CDS.3534, g.31510.CDS.1573, g.31510.CDS.2627, g.31510.CDS.3701, g.31510.CDS.1521, g.31510.CDS.3720, g.31510.CDS.3591, g.31510.CDS.202, g.31510.CDS.3762, g.31510.CDS.2542, g.31510.CDS.2418, 1260282.3.2069.peg, 1260282.3.2068_49.peg, 1260282.3.3389_52.peg, 1260282.3.3390_49.peg